One subsystem of Klebsiella_oxytoca_Metacyc (JunGeng/Microbiota-D3), a genome-scale metabolic model of Klebsiella oxytoca: 3 reactions and 6 genes.

reaction | equation | compartment | EC | gene rule | PMID
chorismate mutase | chorismate <=> prephenate | system | 5.4.99.5 | WP_004853306.1 or WP_014226434.1 | -
prephenate dehydratase | prephenate + H+ <=> CO2 + 3-phenyl-2-oxopropanoate + H2O | system | 4.2.1.51 | WP_004853306.1 or WP_004853415.1 | -
phenylalanine aminotransferase;phenylalanine transaminase;glutamate:phenylpyruvate aminotransferase;glutamate:phenylalanine aminotransferase;L-phenylalanine aminotransferase;L-phenylalanine:2-oxoglutarate aminotransferase;L-phenylalanine transaminase | 2-oxoglutarate + L-phenylalanine <=> L-glutamate + 3-phenyl-2-oxopropanoate | system | 2.6.1.1, 2.6.1.57, 2.6.1.27 | WP_004097473.1 or WP_009653304.1 or WP_032747494.1 | -

Genes: WP_004853306.1, WP_014226434.1, WP_004097473.1, WP_009653304.1, WP_032747494.1, WP_004853415.1

Subsystem: L-phenylalanine biosynthesis I